Beta oxidation of unsaturated fatty acids (n-7) (mitochondrial) in an organism or community that the file does not name
Subsystem of cleanWorkspace (franciscozorrilla/Chalmers-iGEM2018), a genome-scale metabolic model of an organism or community that the file does not name. It holds 12 reactions and 16 genes.

- (13Z)-eicosenoyl-CoA + FAD -> FADH2 + trans,cis-2,13-eicosadienoyl-CoA in the system. Medium-Chain Acyl Coenzyme A Dehydrogenase (EC 1.3.8.7, 1.3.8.8, 1.3.8.9, 1.3.99.-), encoded by ACADVL or ACADL or ACADM or ACAD9.
- H2O + trans,cis-2,13-eicosadienoyl-CoA -> 3(S)-hydroxy-13-cis-eicosenoyl-CoA in the system. Enoyl Coenzyme A Hydratase (EC 4.2.1.17), encoded by HADHA or ECHS1 or EHHADH.
- 3(S)-hydroxy-13-cis-eicosenoyl-CoA + NAD+ -> 3-oxo-13-cis-eicosenoyl-CoA + H+ + NADH in the system. 3-Hydroxyacyl Coenzyme A Dehydrogenase (EC 1.1.1.211, 1.1.1.35), encoded by EHHADH or HSD17B4 or HSD17B10 or HADHA or HADH.
- 3-oxo-13-cis-eicosenoyl-CoA + CoA -> acetyl-CoA + cis-vaccenoyl-CoA in the system. Acetyl Coenzyme A C-Acyltransferase (EC 1.1.1.211, 2.3.1.16), encoded by ACAA1 or MYO5B or HADHA or HADHB or ACAA2.
- cis-vaccenoyl-CoA + FAD -> FADH2 + trans,cis-octadeca-2,11-dienoyl-CoA in the system. Medium-Chain Acyl Coenzyme A Dehydrogenase (EC 1.3.8.7, 1.3.8.8, 1.3.8.9, 1.3.99.-), encoded by ACADVL or ACADL or ACADM or ACAD9.
- H2O + trans,cis-octadeca-2,11-dienoyl-CoA -> (S)-3-hydroxy-11-cis-octadecenoyl-CoA in the system. Enoyl Coenzyme A Hydratase (EC 4.2.1.17), encoded by HADHA or ECHS1 or EHHADH.
- (S)-3-hydroxy-11-cis-octadecenoyl-CoA + NAD+ -> 3-oxo-11-cis-octadecenoyl-CoA + H+ + NADH in the system. 3-Hydroxyacyl Coenzyme A Dehydrogenase (EC 1.1.1.211, 1.1.1.35), encoded by EHHADH or HSD17B4 or HSD17B10 or HADHA or HADH.
- 3-oxo-11-cis-octadecenoyl-CoA + CoA -> acetyl-CoA + palmitoleoyl-CoA in the system. Acetyl Coenzyme A C-Acyltransferase (EC 1.1.1.211, 2.3.1.16), encoded by ACAA1 or MYO5B or HADHA or HADHB or ACAA2.
- FAD + palmitoleoyl-CoA -> FADH2 + trans,cis-hexadeca-2,9-dienoyl-CoA in the system. HMR_3250 (EC 1.3.8.7, 1.3.8.8, 1.3.8.9, 1.3.99.-), encoded by ACADVL or ACADL or ACADM or ACAD9.
- cis-vaccenoyl-CoA + oxygen -> H2O2 + trans,cis-octadeca-2,11-dienoyl-CoA in the system. HMR_3360 (EC 1.3.3.6), encoded by ACOX3 or ACOX1.
- (7Z)-tetradecenoyl-CoA + FAD -> FADH2 + trans,cis-myristo-2,7-dienoyl-CoA in the system. HMR_3258 (EC 1.3.8.7, 1.3.8.8, 1.3.8.9, 1.3.99.-), encoded by ACADVL or ACADL or ACADM or ACAD9.
- (13Z)-eicosenoyl-CoA + oxygen -> H2O2 + trans,cis-2,13-eicosadienoyl-CoA in the system. HMR_3356 (EC 1.3.3.6), encoded by ACOX3 or ACOX1.

Genes: ACADVL, ACADL, ACADM, ACAD9, HADHA, ECHS1, EHHADH, HSD17B4, HSD17B10, HADH, ACAA1, MYO5B, HADHB, ACAA2, ACOX3, ACOX1